Cardiolipin Biosynthesis CL(8:0/16:0/a-21:0/a-25:0) (SMP0234524)

Organism: Homo sapiens
Category: Metabolite Pathway / Metabolic

Description:
Cardiolipin (CL) is an important component of the inner mitochondrial membrane where it constitutes about 20% of the total lipid composition. It is essential for the optimal function of numerous enzymes that are involved in mitochondrial energy metabolism (Wikipedia). Cardiolipin biosynthesis occurs mainly in the mitochondria, but there also exists an alternative synthesis route for CDP-diacylglycerol that takes place in the endoplasmic reticulum. This second route may supplement this pathway. All membrane-localized enzymes are coloured dark green in the image. First, dihydroxyacetone phosphate (or glycerone phosphate) from glycolysis is used by the cytosolic enzyme glycerol-3-phosphate dehydrogenase [NAD(+)] to synthesize sn-glycerol 3-phosphate. Second, the mitochondrial outer membrane enzyme glycerol-3-phosphate acyltransferase esterifies an acyl-group to the sn-1 position of sn-glycerol 3-phosphate to form 1-acyl-sn-glycerol 3-phosphate (lysophosphatidic acid or LPA). Third, the enzyme 1-acyl-sn-glycerol-3-phosphate acyltransferase converts LPA into phosphatidic acid (PA or 1,2-diacyl-sn-glycerol 3-phosphate) by esterifying an acyl-group to the sn-2 position of the glycerol backbone. PA is then transferred to the inner mitochondrial membrane to continue cardiolipin synthesis. Fourth, magnesium-dependent phosphatidate cytidylyltransferase catalyzes the conversion of PA into CDP-diacylglycerol. Fifth, CDP-diacylglycerol--glycerol-3-phosphate 3-phosphatidyltransferase synthesizes phosphatidylglycerophosphate (PGP). Sixth, phosphatidylglycerophosphatase and protein-tyrosine phosphatase dephosphorylates PGP to form phosphatidylglycerol (PG). Last, cardiolipin synthase catalyzes the synthesis of cardiolipin by transferring a phosphatidyl group from a second CDP-diacylglycerol to PG. It requires a divalent metal cation cofactor.

Reactions among these elements:
1. Dihydroxyacetone phosphate + NADH => Glycerol 3-phosphate + NAD; enzyme: Glycerol-3-phosphate dehydrogenase [NAD(+)], cytoplasmic (GPD1)
2. Octanoyl-CoA + Glycerol 3-phosphate => Coenzyme A + LysoPA(8:0/0:0); enzyme: Glycerol-3-phosphate acyltransferase (GPAM)

Proteins:
Glycerol-3-phosphate dehydrogenase [NAD(+)], cytoplasmic (GPD1, P21695); 1-Acyl-sn-glycerol-3-phosphate acyltransferase epsilon (AGPAT5, Q9NUQ2); Phosphatidate cytidylyltransferase 2 (CDS2, O95674); CDP-diacylglycerol--glycerol-3-phosphate 3-phosphatidyltransferase, mitochondrial (PGS1, Q32NB8); Phosphatidylglycerophosphatase and protein-tyrosine phosphatase 1 (PTPMT1, Q8WUK0); Cardiolipin synthase (CRLS1, Q9UJA2); Glycerol-3-phosphate acyltransferase

Genes in the diagram:
GPAM

Metabolites:
CDP-DG(a-21:0/a-25:0); Coenzyme A; Cytidine monophosphate; Cytidine triphosphate; Dihydroxyacetone phosphate; Glycerol 3-phosphate; Hydrogen Ion; LysoPA(8:0/0:0); NAD; NADH; Octanoyl-CoA; PA(8:0/16:0); PG(16:0/16:0); Phosphate; Pyrophosphate; Water

References:
PMID 16678169, PMID 21173190, PMID 22409430, PMID 18238778, PMID 24549054, PMID 7772607, PMID 14702039, PMID 17974005